Glutathione metabolism in Bifidobacterium scardovii (metagenomic species pangenome msp_0469c)
Subsystem of Gut microbiome atlas model msp_0469c, a genome-scale metabolic model of Bifidobacterium scardovii (metagenomic species pangenome msp_0469c). It holds 11 reactions.
The model file names no subsystems; reactions are grouped by the subsystem or pathway that their identifiers have in BiGG, VMH, KEGG or MetaCyc, so a group may be only a fragment of its pathway.

1. glutathione:NADP+ oxidoreductase (rxn00086), EC 1.6.4.2, 1.8.1.7
   NADPH + H+ + Oxidized glutathione => NADP + 2 GSH  (cytosol)

2. glutathione hydralase (periplasmic) (rxn00350), EC 2.3.2.2, 3.4.11.4
   H2O + GSH <=> L-Glutamate + Cys-Gly  (cytosol)

3. L-Glutamate:L-cysteine gamma-ligase (ADP-forming) (rxn00646), EC 6.3.2.2
   ATP + L-Glutamate + L-Cysteine => ADP + Phosphate + H+ + gamma-Glutamylcysteine  (cytosol)

4. (5-L-Glutamyl)-L-amino-acid 5-glutamyltransferase (cyclizing) (rxn01981), EC 2.3.2.4
   gamma-Glutamylcysteine => L-Cysteine + 5-Oxoproline  (cytosol)

5. membrane alanyl aminopeptidase (rxn00650), EC 3.4.11.2, 3.4.11.1, 3.4.11.23, 3.4.13.3
   H2O + Cys-Gly <=> Glycine + L-Cysteine  (cytosol)

6. (5-Glutamyl)-peptide:amino-acid 5-glutamyltransferase (rxn05952), EC 2.3.2.2
   GSH + L-Amino acid <=> Cys-Gly + (5-L-Glutamyl)-L-amino acid  (cytosol)

7. (5-L-Glutamyl)-L-amino-acid 5-glutamyltransferase (cyclizing) (rxn06472), EC 2.3.2.4
   (5-L-Glutamyl)-L-amino acid => 5-Oxoproline + L-Amino acid  (cytosol)

8. Isocitrate:NADP+ oxidoreductase (decarboxylating) (rxn00198), EC 1.1.1.42
   NADP + Isocitrate => NADPH + CO2 + 2-Oxoglutarate  (cytosol)

9. S-adenosylmethioninamine:cadaverine 3-aminopropyltransferase (rxn12049), EC 2.5.1.16
   S-Adenosylmethioninamine + Cadaverine => H+ + 5-Methylthioadenosine + Aminopropylcadaverine  (cytosol)

10. 2'-deoxyribonucleoside-diphosphate:tryparedoxin-disulfide (rxn12053), EC 1.17.4.1
   H2O + 2'-Deoxyribonucleoside diphosphate + Tryparedoxin disulfide => 2 H+ + Ribonucleoside diphosphate + Tryparedoxin  (cytosol)

11. 2'-deoxyribonucleoside-diphosphate:trypanothione-disulfide (rxn12054), EC 1.17.4.1
   TSH + Ribonucleoside diphosphate => H2O + TSST + 2'-Deoxyribonucleoside diphosphate  (cytosol)